Nucleotide interconversion in an organism or community that the file does not name
Subsystem of Mycoplasmatales_NWS_MAG_00008_testmultiplegenomes (TheMEMOLab/SalmonMicrobialGenomeAtlas_SMGA), a genome-scale metabolic model of an organism or community that the file does not name. It holds 44 reactions and 20 genes.

1. 2,3-Cyclic UMP 3-nucleotidohydrolase (23PDE2)
   2,3-cyclic UMP(1-) + H2O → 3-UMP(2-) + H+  (cytosol)
   Genes: Mycoplasmatales_NWS_MAG_00008__testmultiplegenomes.RAST.CDS.354

2. 2,3-Cyclic CMP 3-nucleotidohydrolase (23PDE4)
   2,3-Cyclic CMP + H2O → 3-cmp + H+  (cytosol)
   Genes: Mycoplasmatales_NWS_MAG_00008__testmultiplegenomes.RAST.CDS.354

3. 2,3-Cyclic AMP 3-nucleotidohydrolase (23PDE7)
   2,3-Cyclic AMP + H2O → 3-AMP(2-) + H+  (cytosol)
   Genes: Mycoplasmatales_NWS_MAG_00008__testmultiplegenomes.RAST.CDS.354

4. 2,3-Cyclic GMP 3-nucleotidohydrolase (23PDE9)
   2,3-Cyclic GMP + H2O → 3-GMP + H+  (cytosol)
   Genes: Mycoplasmatales_NWS_MAG_00008__testmultiplegenomes.RAST.CDS.354

5. Adenylate Kinase (ADK1), EC 2.7.4.3
   AMP + ATP ⇌ 2 ADP  (cytosol)

6. adenylate kinase (Inorganic triphosphate) (ADK2), EC 2.7.4.3
   AMP + triphosphate(5-) ⇌ ADP + Diphosphate  (cytosol)

7. dTDP diphosphohydrolase (ATPH)
   dTDP + H2O ⇌ dTMP + H+ + phosphate  (cytosol)

8. 3, 5-Bisphosphate Nucleotidase (BPNT), EC 3.1.3.7, 3.1.3.97
   H2O + adenosine 3,5-bismonophosphate(4-) → AMP + phosphate  (cytosol)

9. Cytidylate Kinase (CMP) (CYTK1), EC 2.7.4.14, 2.7.4.25
   ATP + CMP ⇌ ADP + CDP  (cytosol)
   Genes: Mycoplasmatales_NWS_MAG_00008__testmultiplegenomes.RAST.CDS.1348

10. Nucleoside-Diphosphate Kinase (ATP:CDP) (NDPK3), EC 2.7.4.6
   ATP + CDP ⇌ ADP + CTP  (cytosol)
   Genes: Mycoplasmatales_NWS_MAG_00008__testmultiplegenomes.RAST.CDS.349

11. ribonucleoside-triphosphate reductase (CTP) (RNTR3), EC 1.17.4.2
   CTP + Reduced thioredoxin → dCTP + H2O + Oxidized thioredoxin  (cytosol)
   Genes: Mycoplasmatales_NWS_MAG_00008__testmultiplegenomes.RAST.CDS.731

12. Nucleoside-Diphosphate Kinase (ATP:dCDP) (NDPK7), EC 2.7.4.6
   ATP + dCDP ⇌ ADP + dCTP  (cytosol)
   Genes: Mycoplasmatales_NWS_MAG_00008__testmultiplegenomes.RAST.CDS.349

13. Ribonucleoside-Diphosphate Reductase (CDP) (RNDR3), EC 1.17.4.1
   CDP + Reduced thioredoxin → dCDP + H2O + Oxidized thioredoxin  (cytosol)
   Genes: Mycoplasmatales_NWS_MAG_00008__testmultiplegenomes.RAST.CDS.1270 and Mycoplasmatales_NWS_MAG_00008__testmultiplegenomes.RAST.CDS.1269 and Mycoplasmatales_NWS_MAG_00008__testmultiplegenomes.RAST.CDS.1268

14. Cytidylate Kinase (dCMP) (CYTK2), EC 2.7.4.13, 2.7.4.14, 2.7.4.25
   ATP + dCMP ⇌ ADP + dCDP  (cytosol)
   Genes: Mycoplasmatales_NWS_MAG_00008__testmultiplegenomes.RAST.CDS.1348

15. Deoxyguanylate Kinase (dGMP:ATP) (DGK1), EC 2.7.4.12, 2.7.4.13, 2.7.4.8
   ATP + dGMP ⇌ ADP + dGDP  (cytosol)
   Genes: Mycoplasmatales_NWS_MAG_00008__testmultiplegenomes.RAST.CDS.8

16. Nucleoside-Diphosphate Kinase (ATP:dGDP) (NDPK5), EC 2.7.4.6
   ATP + dGDP ⇌ ADP + dGTP  (cytosol)
   Genes: Mycoplasmatales_NWS_MAG_00008__testmultiplegenomes.RAST.CDS.349

17. Deoxyuridine Kinase (ATP:Deoxyuridine) (DURIK1), EC 2.7.1.145, 2.7.1.21
   ATP + Deoxyuridine → ADP + dUMP + H+  (cytosol)
   Genes: Mycoplasmatales_NWS_MAG_00008__testmultiplegenomes.RAST.CDS.99

18. Deoxyuridine Phosphorylase (DURIPP), EC 2.4.2.1, 2.4.2.2, 2.4.2.3
   Deoxyuridine + phosphate ⇌ 2-Deoxy-D-ribose 1-phosphate + uracil  (cytosol)
   Genes: Mycoplasmatales_NWS_MAG_00008__testmultiplegenomes.RAST.CDS.663 or Mycoplasmatales_NWS_MAG_00008__testmultiplegenomes.RAST.CDS.774

19. Nucleoside-Diphosphate Kinase (ATP:GDP) (NDPK1), EC 2.7.4.6
   ATP + GDP ⇌ ADP + GTP  (cytosol)
   Genes: Mycoplasmatales_NWS_MAG_00008__testmultiplegenomes.RAST.CDS.349

20. Nucleoside-Diphosphate Kinase (ATP:DIDP) (NDPK10), EC 2.7.4.6
   ATP + dIDP ⇌ ADP + dITP(4-)  (cytosol)
   Genes: Mycoplasmatales_NWS_MAG_00008__testmultiplegenomes.RAST.CDS.349

21. Nucleoside Triphosphate Pyrophosphorylase (dITP) (NTPP10), EC 3.6.1.-, 3.6.1.66
   dITP(4-) + H2O → 2-deoxyinosine 5-phosphate(2-) + H+ + Diphosphate  (cytosol)
   Genes: Mycoplasmatales_NWS_MAG_00008__testmultiplegenomes.RAST.CDS.268

22. Nucleoside-Diphosphate Kinase (ATP:UDP) (NDPK2), EC 2.7.4.6
   ATP + UDP ⇌ ADP + UTP  (cytosol)
   Genes: Mycoplasmatales_NWS_MAG_00008__testmultiplegenomes.RAST.CDS.349

23. CTP Synthase (NH3) (CTPS1), EC 6.3.4.2
   ATP + Ammonium + UTP → ADP + CTP + 2 H+ + phosphate  (cytosol)
   Genes: Mycoplasmatales_NWS_MAG_00008__testmultiplegenomes.RAST.CDS.382

24. ribonucleoside-triphosphate reductase (UTP) (RNTR4), EC 1.17.4.2
   Reduced thioredoxin + UTP → dUTP + H2O + Oxidized thioredoxin  (cytosol)
   Genes: Mycoplasmatales_NWS_MAG_00008__testmultiplegenomes.RAST.CDS.731

25. Nucleoside-Diphosphate Kinase (ATP:dUDP) (NDPK6), EC 2.7.4.6
   ATP + dUDP ⇌ ADP + dUTP  (cytosol)
   Genes: Mycoplasmatales_NWS_MAG_00008__testmultiplegenomes.RAST.CDS.349

26. Nucleoside-Diphosphate Kinase (ATP:dTDP) (NDPK4), EC 2.7.4.6
   ATP + dTDP ⇌ ADP + dTTP  (cytosol)
   Genes: Mycoplasmatales_NWS_MAG_00008__testmultiplegenomes.RAST.CDS.349

27. Nucleoside-Diphosphate Kinase (ATP:IDP) (NDPK9), EC 2.7.4.6
   ATP + IDP(3-) ⇌ ADP + ITP(3-)  (cytosol)
   Genes: Mycoplasmatales_NWS_MAG_00008__testmultiplegenomes.RAST.CDS.349

28. Nucleoside Triphosphate Pyrophosphorylase (ITP) (NTPP9), EC 3.6.1.-, 3.6.1.8, 3.6.1.9
   H2O + ITP(3-) → H+ + IMP + Diphosphate  (cytosol)
   Genes: Mycoplasmatales_NWS_MAG_00008__testmultiplegenomes.RAST.CDS.268

29. Adenylosuccinate Synthase (ADSS), EC 6.3.4.4
   L-aspartate + GTP + IMP → N6-(1,2-Dicarboxyethyl)-AMP + GDP + 2 H+ + phosphate  (cytosol)
   Genes: Mycoplasmatales_NWS_MAG_00008__testmultiplegenomes.RAST.CDS.460

30. Nucleoside Triphosphate Pyrophosphorylase (XTP) (NTPP11), EC 3.6.1.-, 3.6.1.66
   H2O + XTP → H+ + Diphosphate + Xanthosine 5-phosphate  (cytosol)
   Genes: Mycoplasmatales_NWS_MAG_00008__testmultiplegenomes.RAST.CDS.268

31. GMP Synthase (GMPS2), EC 6.3.5.2
   ATP + L-glutamine + H2O + Xanthosine 5-phosphate → AMP + L-glutamate + GMP + 2 H+ + Diphosphate  (cytosol)
   Genes: Mycoplasmatales_NWS_MAG_00008__testmultiplegenomes.RAST.CDS.929 or Mycoplasmatales_NWS_MAG_00008__testmultiplegenomes.RAST.CDS.929

32. Guanylate Kinase (GMP:ATP) (GK1), EC 2.7.4.8
   ATP + GMP ⇌ ADP + GDP  (cytosol)
   Genes: Mycoplasmatales_NWS_MAG_00008__testmultiplegenomes.RAST.CDS.8

33. guanylate kinase (GMPdATP) (GK2), EC 2.7.4.8
   dATP + GMP ⇌ dADP + GDP  (cytosol)
   Genes: Mycoplasmatales_NWS_MAG_00008__testmultiplegenomes.RAST.CDS.8

34. Nucleoside-Diphosphate Kinase (ATP:dADP) (NDPK8), EC 2.7.4.6
   ATP + dADP ⇌ ADP + dATP  (cytosol)
   Genes: Mycoplasmatales_NWS_MAG_00008__testmultiplegenomes.RAST.CDS.349

35. guanosine-3,5-bis(diphosphate) 3-diphosphatase (PPGPPDP), EC 3.1.7.2
   H2O + Guanosine 3,5-bis(diphosphate) → GDP + Diphosphate  (cytosol)
   Genes: Mycoplasmatales_NWS_MAG_00008__testmultiplegenomes.RAST.CDS.674 or Mycoplasmatales_NWS_MAG_00008__testmultiplegenomes.RAST.CDS.294

36. Purine-Nucleoside Phosphorylase (Adenosine) (PUNP1), EC 2.4.2.1
   Adenosine + phosphate ⇌ Adenine + alpha-D-Ribose 1-phosphate  (cytosol)
   Genes: Mycoplasmatales_NWS_MAG_00008__testmultiplegenomes.RAST.CDS.663

37. Purine-Nucleoside Phosphorylase (Xanthosine) (PUNP7), EC 2.4.2.-, 2.4.2.1
   phosphate + xanthosine ⇌ alpha-D-Ribose 1-phosphate + Xanthine  (cytosol)
   Genes: Mycoplasmatales_NWS_MAG_00008__testmultiplegenomes.RAST.CDS.663

38. Ribonucleoside-Diphosphate Reductase (ADP) (RNDR1), EC 1.17.4.1
   ADP + Reduced thioredoxin → dADP + H2O + Oxidized thioredoxin  (cytosol)
   Genes: Mycoplasmatales_NWS_MAG_00008__testmultiplegenomes.RAST.CDS.1269 and Mycoplasmatales_NWS_MAG_00008__testmultiplegenomes.RAST.CDS.1270 and Mycoplasmatales_NWS_MAG_00008__testmultiplegenomes.RAST.CDS.1268

39. Ribonucleoside-Diphosphate Reductase (GDP) (RNDR2), EC 1.17.4.1
   GDP + Reduced thioredoxin → dGDP + H2O + Oxidized thioredoxin  (cytosol)
   Genes: (Mycoplasmatales_NWS_MAG_00008__testmultiplegenomes.RAST.CDS.1268 and Mycoplasmatales_NWS_MAG_00008__testmultiplegenomes.RAST.CDS.1269 and Mycoplasmatales_NWS_MAG_00008__testmultiplegenomes.RAST.CDS.1270) or Mycoplasmatales_NWS_MAG_00008__testmultiplegenomes.RAST.CDS.60

40. Ribonucleoside-Diphosphate Reductase (UDP) (RNDR4), EC 1.17.4.1
   Reduced thioredoxin + UDP → dUDP + H2O + Oxidized thioredoxin  (cytosol)
   Genes: Mycoplasmatales_NWS_MAG_00008__testmultiplegenomes.RAST.CDS.1269 and Mycoplasmatales_NWS_MAG_00008__testmultiplegenomes.RAST.CDS.1270 and Mycoplasmatales_NWS_MAG_00008__testmultiplegenomes.RAST.CDS.1268

41. ribonucleoside-triphosphate reductase (ATP) (RNTR1), EC 1.17.4.2
   ATP + Reduced thioredoxin → dATP + H2O + Oxidized thioredoxin  (cytosol)
   Genes: Mycoplasmatales_NWS_MAG_00008__testmultiplegenomes.RAST.CDS.731

42. ribonucleoside-triphosphate reductase (GTP) (RNTR2), EC 1.17.4.2
   GTP + Reduced thioredoxin → dGTP + H2O + Oxidized thioredoxin  (cytosol)
   Genes: Mycoplasmatales_NWS_MAG_00008__testmultiplegenomes.RAST.CDS.731

43. Thymidine Kinase (ATP:Thymidine) (TMDK1), EC 2.7.1.145, 2.7.1.21
   ATP + Thymidine → ADP + dTMP + H+  (cytosol)
   Genes: Mycoplasmatales_NWS_MAG_00008__testmultiplegenomes.RAST.CDS.99

44. UMP Kinase (UMPK), EC 2.7.4.14, 2.7.4.22, 2.7.4.4
   ATP + UMP ⇌ ADP + UDP  (cytosol)
   Genes: Mycoplasmatales_NWS_MAG_00008__testmultiplegenomes.RAST.CDS.488 or Mycoplasmatales_NWS_MAG_00008__testmultiplegenomes.RAST.CDS.987